bin26_SPAdes_re-assembly_contigs.fa_assembly.RAST.mdl (vicru93/Community-scale-metabolic-modelling-in-AD): Pantothenate and CoA biosynthesis
Organism: an organism or community that the file does not name
10 reactions and 12 genes.
The model file names no subsystems; reactions are grouped by the subsystem or pathway that their identifiers have in BiGG, VMH, KEGG or MetaCyc, so a group may be only a fragment of its pathway.

1. (R)-4'-Phosphopantothenate:L-cysteine ligase, EC 6.3.2.5
   CTP + L-Cysteine + 4-phosphopantothenate -> PPi + CMP + 2 H+ + (R)-4'-Phosphopantothenoyl-L-cysteine  (cytosol)
   Genes: bin26_SPAdes_re-assembly_contigs.fa_assembly.RAST.CDS.1739
   Rhea 19398, 19400; KEGG R04231; MetaNetX MNXR103119

2. N-[(R)-4'-Phosphopantothenoyl]-L-cysteine carboxy-lyase, EC 4.1.1.36
   H+ + (R)-4'-Phosphopantothenoyl-L-cysteine -> CO2 + Phosphopantetheine  (cytosol)
   Genes: bin26_SPAdes_re-assembly_contigs.fa_assembly.RAST.CDS.1739
   Rhea 16796, 16794; KEGG R03269; MetaNetX MNXR141985, MNXR138714

3. ATP:pantetheine-4'-phosphate adenylyltransferase, EC 2.7.7.3
   ATP + Phosphopantetheine -> PPi + Dephospho-CoA  (cytosol)
   Genes: bin26_SPAdes_re-assembly_contigs.fa_assembly.RAST.CDS.2101_mRNA and bin26_SPAdes_re-assembly_contigs.fa_assembly.RAST.CDS.2101
   Rhea 19802, 19804; KEGG R03035; MetaNetX MNXR141973, MNXR138056

4. ATP:dephospho-CoA 3'-phosphotransferase, EC 2.7.1.24
   ATP + Dephospho-CoA -> ADP + CoA + H+  (cytosol)
   Genes: bin26_SPAdes_re-assembly_contigs.fa_assembly.RAST.CDS.2363_mRNA and bin26_SPAdes_re-assembly_contigs.fa_assembly.RAST.CDS.2363
   Rhea 18248, 18246; KEGG R00130; MetaNetX MNXR97762

5. (R)-4'-Phosphopantothenate:L-cysteine ligase, EC 6.3.2.51, 6.3.2.5
   ATP + L-Cysteine + 4-phosphopantothenate -> PPi + AMP + 2 H+ + (R)-4'-Phosphopantothenoyl-L-cysteine  (cytosol)
   Genes: bin26_SPAdes_re-assembly_contigs.fa_assembly.RAST.CDS.1739
   Rhea 25159, 25157; KEGG R04230; MetaNetX MNXR103120

6. 2,3-Dihydroxy-3-methylbutanoate:NADP+ oxidoreductase (isomerizing), EC 1.1.1.86
   NADPH + H+ + ALCTT <-> NADP + 2,3-Dihydroxy-isovalerate  (cytosol)
   Genes: bin26_SPAdes_re-assembly_contigs.fa_assembly.RAST.CDS.1662
   KEGG R03051; MetaNetX MNXR107913

7. 2,3-Dihydroxy-3-methylbutanoate hydro-lyase, EC 4.2.1.9
   2,3-Dihydroxy-isovalerate -> H2O + 3-Methyl-2-oxobutanoate  (cytosol)
   Genes: bin26_SPAdes_re-assembly_contigs.fa_assembly.RAST.CDS.480 and bin26_SPAdes_re-assembly_contigs.fa_assembly.RAST.CDS.480_mRNA
   Rhea 20939, 24810; KEGG R01209; MetaNetX MNXR106867

8. 5,10-Methylenetetrahydrofolate:3-methyl-2-oxobutanoate hydroxymethyltransferase, EC 2.1.2.11
   H2O + 3-Methyl-2-oxobutanoate + 5-10-Methylenetetrahydrofolate <-> Tetrahydrofolate + 2-Dehydropantoate  (cytosol)
   Genes: bin26_SPAdes_re-assembly_contigs.fa_assembly.RAST.CDS.1656_mRNA and bin26_SPAdes_re-assembly_contigs.fa_assembly.RAST.CDS.1656
   Rhea 11827; KEGG R01226; MetaNetX MNXR139028, MNXR141870

9. [Acyl-carrier-protein] 4'-pantetheine-phosphohydrolase, EC 3.1.4.14
   H2O + ACP -> 2 H+ + Phosphopantetheine + apo-ACP  (cytosol)
   Genes: bin26_SPAdes_re-assembly_contigs.fa_assembly.RAST.CDS.2001_mRNA and bin26_SPAdes_re-assembly_contigs.fa_assembly.RAST.CDS.2001
   Rhea 20540; KEGG R01623; MetaNetX MNXR139055, MNXR142163

10. CoA:apo-[acyl-carrier-protein] pantetheinephosphotransferase, EC 2.7.8.7, 2.7.8.-
   CoA + apo-ACP -> Adenosine 3-5-bisphosphate + ACP  (cytosol)
   Rhea 12071; KEGG R01625; MetaNetX MNXR95403, MNXR107095